One subsystem of AGORA2 Escherichia coli 2845350, a genome-scale metabolic model of Escherichia coli 2845350, version 2.01: 19 reactions and 12 genes.

- L-alanine + H+ + Pimeloyl-CoA ⇌ 8-Amino-7-oxononanoate + CO2 + CoA in the cytosol. 8-amino-7-oxononanoate synthase (EC 2.3.1.47), no gene assigned.
- 8-Amino-7-oxononanoate + S-Adenosyl-L-methionine ⇌ S-Adenosyl-4-methylthio-2-oxobutanoate + 7,8-Diaminononanoate in the cytosol. adenosylmethionine-8-amino-7-oxononanoate transaminase (EC 2.6.1.62), encoded by 1116124.3.953.peg.
- ATP + CO2 + 7,8-Diaminononanoate → ADP + Dethiobiotin + 3 H+ + phosphate in the cytosol. dethiobiotin synthase (EC 6.3.3.3), encoded by 1116124.3.1926.peg or 1116124.3.957.peg.
- S-Adenosyl-L-methionine + Dethiobiotin + Sulfur → Biotin + 5-Deoxyadenosine + H+ + L-methionine in the cytosol. Biotin synthase (EC 2.8.1.6), encoded by 1116124.3.954.peg.
- Biotin amide + H2O ⇌ Biotin + Ammonium in the cytosol. Biotin-amide amidohydrolase, encoded by WP_001301272.1 or EC2845350_RS22940.
- d-biotin d-sulfoxide + H+ + NADH → Biotin + H2O + NAD+ in the cytosol. Biotin sulfoxide reductase (EC 1.-.-.-), encoded by EC2845350_RS20710.
- d-biotin d-sulfoxide + H+ + NADPH → Biotin + H2O + NADP+ in the cytosol. Biotin sulfoxide reductase (EC 1.-.-.-), encoded by EC2845350_RS20710.
- Holocarboxylase (biotin covalent bound to Lys residue of apoC) + ATP + Bicarbonate → ADP + Carboxybiotin-carboxyl-carrier protein + H+ + phosphate in the cytosol. biotin-carboxyl-carrier-protein:carbon-dioxide ligase (ADP-forming), encoded by (EC2845350_RS19375 and unknown gene and EC2845350_RS01720 and EC2845350_RS19370) or WP_001719792.1.
- Biocytin + H2O → Biotin + L-lysine in the cytosol. Biotinidase (Biotin) (EC 3.5.1.12), encoded by WP_001301272.1 or EC2845350_RS22940.
- S-Adenosyl-L-methionine + Malonyl-CoA → S-Adenosyl-L-homocysteine + Malonyl-CoA methyl ester in the cytosol. Malonyl-CoA methyltransferase BioC (EC 2.1.1.197), no gene assigned.
- H+ + Malonyl-[acyl-carrier protein] + Malonyl-CoA methyl ester → 3-ketoglutaryl-ACP methyl ester + CO2 + CoA in the cytosol. Malonyl-CoA condensation catalyzed by FabH, no gene assigned.
- 3-ketoglutaryl-ACP methyl ester + H+ + NADPH → 3-hydroxyglutaryl-ACP methyl ester + NADP+ in the cytosol. 3-ketoacyl-ACP-reductase (FabG), no gene assigned.
- 3-hydroxyglutaryl-ACP methyl ester → Enoylglutaryl-ACP methyl ester + H2O in the cytosol. 3-hydroxyacyl-ACP-dehydratase (FabZ), no gene assigned.
- Enoylglutaryl-ACP methyl ester + H+ + NADPH → Glutaryl-ACP methyl ester + NADP+ in the cytosol. Enoyl-ACP-reductase (FabI), no gene assigned.
- Glutaryl-ACP methyl ester + H+ + Malonyl-[acyl-carrier protein] → 3-ketopimeloyl-ACP methyl ester + acyl carrier protein + CO2 in the cytosol. Glutaryl-ACP condensation catalyzed by FabB or FabF, no gene assigned.
- 3-ketopimeloyl-ACP methyl ester + H+ + NADPH → 3-hydroxypimeloyl-ACP methyl ester + NADP+ in the cytosol. 3-ketoacyl-ACP-reductase (FabG), no gene assigned.
- 3-hydroxypimeloyl-ACP methyl ester → Enoylpimeloyl-ACP methyl ester + H2O in the cytosol. 3-hydroxyacyl-ACP-dehydratase (FabZ), no gene assigned.
- Enoylpimeloyl-ACP methyl ester + H+ + NADPH → NADP+ + Pimeloyl-ACP methyl ester in the cytosol. Enoyl-ACP-reductase (FabI), no gene assigned.
- H2O + Pimeloyl-ACP methyl ester → H+ + methanol + Pimeloyl-ACP in the cytosol. Cleavage of ester from pimeloyl-ACP methyl ester (BioH) (EC 3.1.1.85), encoded by 1116124.3.3928_4.peg.

Genes: 1116124.3.953.peg, WP_001301272.1, EC2845350_RS22940, EC2845350_RS20710, EC2845350_RS19375, EC2845350_RS01720, EC2845350_RS19370, WP_001719792.1, 1116124.3.954.peg, 1116124.3.1926.peg, 1116124.3.957.peg, 1116124.3.3928_4.peg

Subsystem: Biotin metabolism